2014_09_17_model (marichards/methanococcus): Purine metabolism
Organism: an organism or community that the file does not name
31 reactions and 24 genes.
The model file names no subsystems; reactions are grouped by the subsystem or pathway that their identifiers have in BiGG, VMH, KEGG or MetaCyc, so a group may be only a fragment of its pathway.

- Reduced thioredoxin + ATP -> Oxidized thioredoxin + H2O + dATP in the cytosol. Ribonucleotide reductase: ATP (EC 1.17.4.2), encoded by mmp0227.
- ATP + dADP <-> ADP + dATP in the cytosol. ATP:nucleoside-diphosphate phosphatransferase (EC 2.7.4.6), encoded by mmp0283.
- ATP + Inosine <-> ADP + IMP in the cytosol. ATP:inosine 5'-phosphotransferase (EC 2.7.1.73), encoded by mmp0418.
- H2O + IMP <-> FAICAR in the cytosol. IMP 1,2-hydrolase (decyclizing) (EC 2.1.2.3, 3.5.4.10), encoded by mmp1373 or mmp1310.
- H2O + NAD + IMP <-> H + NADH + XMP in the cytosol. IMP:NAD+ oxidoreductase (EC 1.1.1.205), encoded by mmp0133.
- H2O + ATP + L-Glutamine + XMP -> H + PPi + L-Glutamate + AMP + GMP in the cytosol. Xanthosine-5'-phosphate:L-glutamine amido-ligase (AMP-forming) (EC 6.3.5.2), encoded by mmp0894 and mmp1445.
- ATP + Guanosine <-> ADP + GMP in the cytosol. ATP:inosine 5'-phosphotransferase (EC 2.7.1.73), encoded by mmp0418.
- L-Aspartate + GTP + IMP -> 2 H + Phosphate + Adenylosuccinate + GDP in the cytosol. IMP:L-aspartate ligase (GDP-forming) (EC 6.3.4.4), encoded by mmp1432.
- Adenylosuccinate <-> Fumarate + AMP in the cytosol. N6-(1,2-Dicarboxyethyl)AMP AMP-lyase (EC 4.3.2.2), encoded by mmp0971.
- SAICAR <-> Fumarate + AICAR in the cytosol. 1-(5'-Phosphoribosyl)-5-amino-4-(N-succinocarboxamide)-imidazole (EC 4.3.2.2), encoded by mmp0971.
- AICAR + 10-Formyltetrahydrofolate -> FAICAR + Tetrahydrofolate in the cytosol. 10-Formyltetrahydrofolate:5'-phosphoribosyl-5-amino-4- (EC 2.1.2.3), encoded by unknown gene.
- H + N-Formyl-GAR + Tetrahydrofolate -> GAR + 10-Formyltetrahydrofolate in the cytosol. 10-Formyltetrahydrofolate:5'-phosphoribosylglycinamide (EC 2.1.2.2), encoded by mmp0178 or mmp0179.
- 5'-Phosphoribosyl-4-carboxy-5-aminoimidazole + ATP + L-Aspartate -> 2 H + Phosphate + ADP + SAICAR in the cytosol. 1-(5-Phosphoribosyl)-5-amino-4-carboxyimidazole:L-aspartate ligase (EC 6.3.2.6), encoded by mmp0540.
- H2O + ATP + L-Glutamine + N-Formyl-GAR -> H + Phosphate + ADP + 5'-Phosphoribosylformylglycinamidine + L-Glutamate in the cytosol. 5'-Phosphoribosylformylglycinamide:L-glutamine amido-ligase (EC 6.3.5.3), encoded by mmp0178 and (mmp0179 or mmp0882) and mmp0179.
- ATP + 5'-Phosphoribosylformylglycinamidine <-> H + Phosphate + ADP + AIR in the cytosol. 2-(Formamido)-N1-(5-phosphoribosyl)acetamidine cyclo-ligase (EC 6.3.3.1), encoded by mmp1254 or mmp0882.
- H2O + ADPribose -> ribose-5-phosphate + AMP in the cytosol. ADPribose ribophosphohydrolase (EC 3.6.1.-, 3.6.1.13, 3.6.1.21), encoded by mmp0339.
- ribose-5-phosphate + HYXN -> H2O + IMP in the cytosol. 5'-Inosinate phosphoribohydrolase (EC 3.2.2.12), encoded by unknown gene.
- ATP + IDP <-> ADP + ITP in the cytosol. ATP:nucleoside-diphosphate phosphatransferase (EC 2.7.4.6), encoded by mmp0283.
- Reduced thioredoxin + GTP -> Oxidized thioredoxin + H2O + dGTP in the cytosol. Ribonucleotide reductase: GTP (EC 1.17.4.2), encoded by mmp0227.
- ATP + dGDP <-> ADP + dGTP in the cytosol. ATP:nucleoside-diphosphate phosphatransferase (EC 2.7.4.6), encoded by mmp0283.
- H2O + L-Glutamine + PRPP -> PPi + L-Glutamate + 5-Phosphoribosylamine in the cytosol. 5-Phosphoribosylamine:pyrophosphate phosphoribosyltransferase (EC 2.4.2.14), encoded by mmp1146.
- ATP + Glycine + 5-Phosphoribosylamine -> H + Phosphate + ADP + GAR in the cytosol. 5-Phospho-D-ribosylamine:glycine ligase (ADP-forming) (EC 6.3.4.13), encoded by mmp0392.
- H + 5'-Phosphoribosyl-4-carboxy-5-aminoimidazole -> CO2 + AIR in the cytosol. 1-(5-Phospho-D-ribosyl)-5-amino-4-imidazolecarboxylate carboxy-lyase (EC 4.1.1.21), encoded by mmp0282.
- Adenine + PRPP -> PPi + AMP in the cytosol. AMP:pyrophosphate phosphoribosyltransferase (EC 2.4.2.7, 2.4.2.8), encoded by mmp0660 or mmp0145.
- ATP -> PPi + cAMP in the cytosol. ATP pyrophosphate-lyase (cyclizing) (EC 4.6.1.1), encoded by mmp1064 or mmp1120.
- ATP + GDP <-> ADP + GTP in the cytosol. ATP:nucleoside-diphosphate phosphatransferase (EC 2.7.4.6), encoded by mmp0283.
- H2O + ATP -> H + Phosphate + ADP in the cytosol. ATP phosphohydrolase (protein-secreting) (EC 3.6.1.15, 3.6.1.3, 3.6.1.5), encoded by unknown gene.
- H + 5-Hydroxy-2-oxo-4-ureido-2_5-dihydro-1H-imidazole-5-carboxylate -> CO2 + R-Allantoin in the cytosol. rxn04457, encoded by unknown gene.
- H + 5-Hydroxy-2-oxo-4-ureido-2_5-dihydro-1H-imidazole-5-carboxylate -> CO2 + Allantoin in the cytosol. rxn04456 (EC 4.1.1.-), encoded by unknown gene.
- H + ATP + Sulfate -> PPi + APS in the cytosol. ATP:sulfate adenylyltransferase (EC 2.7.7.4), encoded by mmp0941.
- ATP + Adenosine -> ADP + AMP in the cytosol. ATP:adenosine 5'-phosphotransferase (EC 2.7.1.20, 2.7.1.74), encoded by mmp0418.